bigg_universe (cdanielmachado/carveme): Alternate Carbon and Nitrogen source, Amines and Polyamines Metabolism
Organism: an organism or community that the file does not name
28 reactions.
The model file names no subsystems; reactions are grouped by the subsystem or pathway that their identifiers have in BiGG, VMH, KEGG or MetaCyc, so a group may be only a fragment of its pathway.

reaction | equation | compartment | EC | gene rule | PMID
BETALDHy: Betaine-aldehyde dehydrogenase | Betaine aldehyde + H2O + NADP+ ⇌ Glycine betaine + 2 H+ + NADPH | cytosol | 1.2.1.8 | - | -
GBDM: Glycine betaine demethylase | Glycine betaine + H2O + O2 ⇌ N,N-Dimethylglycine + Formaldehyde + Hydrogen peroxide | cytosol | - | - | -
DMGDH2: Dimethylglycine dehydrogenase | N,N-Dimethylglycine + H2O + NAD+ ⇌ Formaldehyde + H+ + NADH + Sarcosine | cytosol | - | - | -
CARBSARAH: N carbamoylsarcosine amidohydrolase | N Carbamoylsarcosine + H2O + 2 H+ ⇌ CO2 + Ammonium + Sarcosine | cytosol | - | - | -
CREAT: Creatinase | Creatine cytosol + H2O ⇌ Sarcosine + Urea | cytosol | - | - | -
SARCOX2: Sarcosine oxidase  tetrahydrofolate dependent | O2 + Sarcosine + 5,6,7,8-Tetrahydrofolate ⇌ Glycine + Hydrogen peroxide + 5,10-Methylenetetrahydrofolate | cytosol | - | - | -
GACH: Guanidinoacetase | Guanidinoacetate + H2O ⇌ Glycine + Urea | cytosol | - | - | -
DGBUTNH: 1 4 diguanidinobutane amidinohydrolase | 1 4 Diguanidinobutane + H2O ⇌ Agmatine + Urea | cytosol | - | - | -
GPTNH: Guanidinovalerate amidinohydrolase | Delta Guanidinovaleric acid + H2O ⇌ 5-Aminopentanoate + Urea | cytosol | - | - | -
GG15DAPAH: Gamma glutamyl delta amino valeric acid hydrolase | Gamma glutamyl gamma delta Aminovalerate acid + H2O ⇌ 5-Aminopentanoate + L-Glutamate | cytosol | - | - | -
GG15DAPS: Gamma glutamyl cadaverine synthase | 1,5-Diaminopentane + ATP + L-Glutamate ⇌ ADP + Gamma glutamyl cadaverine synthase + H+ + Phosphate | cytosol | - | - | -
GG15DAPO: Gamma glutamyl cadaverine oxidase | Gamma glutamyl cadaverine synthase + H2O + O2 ⇌ Gamma glutamyl delta Aminopentanal + Hydrogen peroxide + Ammonium | cytosol | - | - | -
GG15DAPDxr: Gamma glutamyl delta aminovalerate dehydrogenase | Gamma glutamyl delta Aminopentanal + H2O + NAD+ ⇌ Gamma glutamyl gamma delta Aminovalerate acid + 2 H+ + NADH | cytosol | - | - | -
GGDAPAH: Gamma glutamyl beta aminopropionic acid hydrolase | Gamma glutamyl gamma beta Aminopropionate + H2O ⇌ Beta-Alanine + L-Glutamate | cytosol | - | - | -
GGDAPS: Gamma glutamyl diaminopropane synthase | 1 3 Diaminopropane + ATP + L-Glutamate ⇌ ADP + Gamma glutamyl diaminopropane + H+ + Phosphate | cytosol | - | - | -
GGDAPO: Gamma glutamyl diaminopropane oxidase | Gamma glutamyl diaminopropane + H2O + O2 ⇌ Gamma glutamyl beta Aminopropion aldehyde + Hydrogen peroxide + Ammonium | cytosol | - | - | -
GGDAPDxr: Gamma glutamyl beta aminopropionate dehydrogenase | Gamma glutamyl beta Aminopropion aldehyde + H2O + NAD+ ⇌ Gamma glutamyl gamma beta Aminopropionate + 2 H+ + NADH | cytosol | - | - | -
GGSPMDS: Gamma glutamyl spermidine synthase | ATP + L-Glutamate + Spermidine ⇌ ADP + Gamma glutamyl spermidine + H+ + Phosphate | cytosol | - | - | -
GGSPMDO: Gamma glutamyl spermidine oxidase | Gamma glutamyl spermidine + H2O + O2 ⇌ 1 3 Diaminopropane + Gamma-glutamyl-gamma-butyraldehyde + Hydrogen peroxide | cytosol | - | - | -
GGGABADxr: Gamma glutamyl gamma aminobutyric acid dehydrogenase | Gamma-glutamyl-gamma-butyraldehyde + H2O + NAD+ ⇌ Gamma-glutamyl-gamma aminobutyric acid + 2 H+ + NADH | cytosol | - | - | -
GLYBCOAT: Glycine betaine CoA thioesterase | Glycine betaine coenzyme A + H2O ⇌ CoA + Glycine betaine + H+ | cytosol | - | - | -
CHOLSH: CHOLINE-SULFATASE-RXN | Choline sulfate + H2O ⇌ Choline + H+ + Sulfate | cytosol | 3.1.6.6 | - | -
CRNDH: Carnitine 3 dehydrogenase | L-Carnitine + NAD+ ⇌ 3 dehydrocarnitine + H+ + NADH | cytosol | - | - | -
OCOAT4: 3 oxoacid CoA transferase  Succinyl CoA dehydrocarnitine | 3 dehydrocarnitine + Succinyl-CoA ⇌ 3 dehydrocarnitine coenzyme A + Succinate | cytosol | - | - | -
GLYBACT1r: Glycine betaine CoA C acetyltransferase | CoA + 3 dehydrocarnitine coenzyme A ⇌ Acetyl-CoA + Glycine betaine coenzyme A | cytosol | - | - | -
CRTNIH: Creatinine iminohydrolase | Creatinine + H2O + H+ ⇌ N Methylhydantoin + Ammonium | cytosol | - | - | -
NMTHDA: N methylhydantoinase  ATP hydrolysing | ATP + 2 H2O + N Methylhydantoin ⇌ N Carbamoylsarcosine + ADP + 2 H+ + Phosphate | cytosol | - | - | -
PTRCTA2: Putrescine Transaminase  pyruvate | Putrescine + Pyruvate ⇌ 4-Aminobutanal + L-Alanine | cytosol | - | - | -